# Lysine degradation - Streptococcus suis ST3 (serotype 3)
KEGG pathway sst00310
Organism: Streptococcus suis ST3 (serotype 3) (Prokaryotes > Bacteria > Bacilli > Streptococcus)
Projected from a reference pathway through KEGG orthologs, so not all of it need apply to this organism.
Class: Metabolism > Amino acid metabolism

## Reactions
  Acetoacetyl-CoA => Acetyl-CoA. 2 Acetyl-CoA <=> CoA + Acetoacetyl-CoA (R00238, EC 2.3.1.9). Catalysed by acetyl-CoA C-acetyltransferase: atoB (SSUST3_1486).
  Enzyme N6-(dihydrolipoyl)lysine => Enzyme N6-(lipoyl)lysine. Enzyme N6-(dihydrolipoyl)lysine + NAD+ <=> Enzyme N6-(lipoyl)lysine + NADH + H+ (R07618, EC 1.8.1.4). Catalysed by dihydrolipoyl dehydrogenase: acoL (SSUST3_1688).
